Mada85 (Talon-Jost/SynCom): mandelate degradation I
Organism: an organism or community that the file does not name
6 reactions and 7 genes.

reaction | equation | compartment | EC | gene rule | PMID
4-hydroxybenzaldehyde:NAD+ oxidoreductase | H2O + NAD + p-Hydroxybenzaldehyde ⇌ 2 H+ + NADH + 4-Hydroxybenzoate | cytosol | 1.2.1.28 | gnl_DSMZ_unitig_0_quiver_consensus_1029169_1030584 or gnl_DSMZ_unitig_0_quiver_consensus_1041506_1042924 or gnl_DSMZ_unitig_0_quiver_consensus_2522823_2521333 or gnl_DSMZ_unitig_0_quiver_consensus_2972428_2973930 or gnl_DSMZ_unitig_0_quiver_consensus_3159363_3157924 | -
Benzaldehyde:NAD+ oxidoreductase | H2O + NAD + Benzaldehyde ⇌ 2 H+ + NADH + Benzoate | cytosol | 1.2.1.29 | gnl_DSMZ_unitig_0_quiver_consensus_1029145_1030572 or gnl_DSMZ_unitig_0_quiver_consensus_1041506_1042924 or gnl_DSMZ_unitig_0_quiver_consensus_1611197_1609722 or gnl_DSMZ_unitig_0_quiver_consensus_2522823_2521333 or gnl_DSMZ_unitig_0_quiver_consensus_2972428_2973930 or gnl_DSMZ_unitig_0_quiver_consensus_3159363_3157924 | -
p-Methylbenzaldehyde:NADP+ oxidoreductase | H2O + NADP + p-Tolualdehyde ⇌ 2 H+ + NADPH + Toluate | cytosol | 1.2.1.28 | gnl_DSMZ_unitig_0_quiver_consensus_1029169_1030584 or gnl_DSMZ_unitig_0_quiver_consensus_1041506_1042924 or gnl_DSMZ_unitig_0_quiver_consensus_2522823_2521333 or gnl_DSMZ_unitig_0_quiver_consensus_2972428_2973930 | -
rxn03934 | H2O + NADP + o-Tolualdehyde ⇌ 2 H+ + NADPH + o-Toluate | cytosol | 1.2.1.28 | gnl_DSMZ_unitig_0_quiver_consensus_1029169_1030584 or gnl_DSMZ_unitig_0_quiver_consensus_1041506_1042924 or gnl_DSMZ_unitig_0_quiver_consensus_2522823_2521333 or gnl_DSMZ_unitig_0_quiver_consensus_2972428_2973930 | -
rxn03935 | H2O + NADP + m-Tolualdehyde ⇌ 2 H+ + NADPH + m-toluate | cytosol | 1.2.1.28 | gnl_DSMZ_unitig_0_quiver_consensus_1029169_1030584 or gnl_DSMZ_unitig_0_quiver_consensus_1041506_1042924 or gnl_DSMZ_unitig_0_quiver_consensus_2522823_2521333 or gnl_DSMZ_unitig_0_quiver_consensus_2972428_2973930 | -
3-hydroxybenzaldehyde:NAD+ oxidoreductase | H2O + NAD + 3-Hydroxybenzaldehyde ⇌ 2 H+ + NADH + 3-Hydroxybenzoate | cytosol | 1.2.1.28 | gnl_DSMZ_unitig_0_quiver_consensus_1029169_1030584 or gnl_DSMZ_unitig_0_quiver_consensus_1041506_1042924 or gnl_DSMZ_unitig_0_quiver_consensus_2522823_2521333 or gnl_DSMZ_unitig_0_quiver_consensus_2972428_2973930 or gnl_DSMZ_unitig_0_quiver_consensus_3159363_3157924 | -